One subsystem of halo_metacyc_kegg (Halo-GEM), a genome-scale metabolic model of an organism that the file does not name: 4 reactions and 6 genes.

1. carbamoyl-phosphate synthetase;glutamine-dependent carbamoyl-phosphate synthase;carbamoyl-phosphate synthase (glutamine-hydrolysing);carbamoyl phosphate synthase;carbamoyl phosphate synthetase, EC 6.3.5.5
   2 ATP + L-glutamine + hydrogencarbonate + H2O -> 2 ADP + carbamoyl phosphate + L-glutamate + 2 H+ + phosphate  (system)
   Genes: TD01GL000039 or TD01GL000350 or TD01GL000351

2. ornithine carbamoyltransferase;L-ornithine carbamoyltransferase;ornithine carbamoyltransferase, catabolic, EC 2.1.3.3
   carbamoyl phosphate + L-ornithine <-> L-citrulline + H+ + phosphate  (system)
   Genes: TD01GL001264

3. arginosuccinate synthetase;argininosuccinate synthase, EC 6.3.4.5
   ATP + L-aspartate + L-citrulline -> AMP + L-arginino-succinate + diphosphate + H+  (system)
   Genes: TD01GL002036

4. argininosuccinase;argininosuccinate lyase, EC 4.3.2.1
   L-arginino-succinate <-> L-arginine + fumarate  (system)
   Genes: TD01GL003705

Subsystem: L-arginine biosynthesis I (via L-ornithine)